filtered-Reactions.tbl (DriesClose/Validation-PaRMMoSaHN): succinate fermentation to butanoate
Organism: an organism or community that the file does not name
10 reactions and 14 genes.

- NAD + 4-Hydroxybutanoate <=> H+ + NADH + 4-Oxobutanoate in the cytosol. 4-Hydroxybutanoate:NAD+ oxidoreductase (EC 1.1.1.61), encoded by NOEMGP_13175 or NOEMGP_21940.
- 4-Hydroxybutyryl-CoA => H2O + 3-Butenoyl-CoA in the cytosol. 4-hydroxybutanoyl-CoA hydro-lyase (EC 4.2.1.120), encoded by NOEMGP_21965.
- 4-Hydroxybutyryl-CoA => H2O + Crotonyl-CoA in the cytosol. 4-hydroxybutanoyl-CoA dehydratase (EC 4.2.1.120), encoded by NOEMGP_21965.
- 2 NADH + Crotonyl-CoA + 2 Oxidizedferredoxin => 2 NAD + Butyryl-CoA + 2 Reducedferredoxin in the cytosol. Butyryl-CoA dehydrogenase (Etf complex) (EC 1.3.1.109), encoded by NOEMGP_09925 or NOEMGP_10620 or NOEMGP_10705.
- Acetate + Butyryl-CoA <=> Acetyl-CoA + Butyrate in the cytosol. Butanoyl-CoA:acetate CoA-transferase (EC 2.8.3.1, 2.8.3.8), encoded by NOEMGP_10680.
- Acetoacetyl-CoA + Acetate <=> Acetyl-CoA + Acetoacetate in the cytosol. Acetoacetyl-CoA:acetate CoA-transferase (EC 2.8.3.1, 2.8.3.8), encoded by NOEMGP_10680.
- H+ + Acetyl-CoA + 3-Hydroxy-5-oxohexanoate <=> Acetate + 3-Hydroxy-5-oxohexanoyl-CoA in the cytosol. 3-hydroxy-5-oxohexanoyl-CoA:acetate CoA-transferase (EC 2.8.3.1, 2.8.3.8), encoded by NOEMGP_10680.
- Acetate + Acyl-CoA => H+ + Acetyl-CoA + Alkanate in the cytosol. Acyl-CoA:acetate CoA-transferase (EC 2.8.3.1, 2.8.3.8), encoded by NOEMGP_10680.
- Acetyl-CoA + Hexanoate <=> Acetate + Hexanoyl-CoA in the cytosol. Acetyl-CoA:hexanoate-CoA transferase (EC 2.8.3.1, 2.8.3.8), encoded by NOEMGP_10680.
- Acetyl-CoA + Succinate <=> Acetate + Succinyl-CoA in the cytosol. RXN-8807 (EC 2.8.3.18), encoded by NOEMGP_04800 or NOEMGP_09485 or NOEMGP_10710 or NOEMGP_14220 or NOEMGP_16735 or NOEMGP_20165 or NOEMGP_21960.

Genes: NOEMGP_10680, NOEMGP_13175, NOEMGP_21940, NOEMGP_21965, NOEMGP_04800, NOEMGP_09485, NOEMGP_10710, NOEMGP_14220, NOEMGP_16735, NOEMGP_20165, NOEMGP_21960, NOEMGP_09925, NOEMGP_10620, NOEMGP_10705